Cardiolipin Biosynthesis CL(10:0/i-17:0/24:0/a-25:0) (SMP0181973, PW183665)

Organism: Homo sapiens
Category: Metabolite Pathway / Metabolic

Summary
Cardiolipin (CL) is an important component of the inner mitochondrial membrane where it constitutes about 20% of the total lipid composition. It is essential for the optimal function of numerous enzymes that are involved in mitochondrial energy metabolism (Wikipedia). Cardiolipin biosynthesis occurs mainly in the mitochondria, but there also exists an alternative synthesis route for CDP-diacylglycerol that takes place in the endoplasmic reticulum. This second route may supplement this pathway. All membrane-localized enzymes are coloured dark green in the image. First, dihydroxyacetone phosphate (or glycerone phosphate) from glycolysis is used by the cytosolic enzyme glycerol-3-phosphate dehydrogenase [NAD(+)] to synthesize sn-glycerol 3-phosphate. Second, the mitochondrial outer membrane enzyme glycerol-3-phosphate acyltransferase esterifies an acyl-group to the sn-1 position of sn-glycerol 3-phosphate to form 1-acyl-sn-glycerol 3-phosphate (lysophosphatidic acid or LPA). Third, the enzyme 1-acyl-sn-glycerol-3-phosphate acyltransferase converts LPA into phosphatidic acid (PA or 1,2-diacyl-sn-glycerol 3-phosphate) by esterifying an acyl-group to the sn-2 position of the glycerol backbone. PA is then transferred to the inner mitochondrial membrane to continue cardiolipin synthesis. Fourth, magnesium-dependent phosphatidate cytidylyltransferase catalyzes the conversion of PA into CDP-diacylglycerol. Fifth, CDP-diacylglycerol--glycerol-3-phosphate 3-phosphatidyltransferase synthesizes phosphatidylglycerophosphate (PGP). Sixth, phosphatidylglycerophosphatase and protein-tyrosine phosphatase dephosphorylates PGP to form phosphatidylglycerol (PG). Last, cardiolipin synthase catalyzes the synthesis of cardiolipin by transferring a phosphatidyl group from a second CDP-diacylglycerol to PG. It requires a divalent metal cation cofactor.

References
PMID 16678169, PMID 21173190, PMID 22409430, PMID 18238778, PMID 16460752, PMID 24549054, PMID 7772607, PMID 14702039, PMID 17974005